Path2Models BMID000000140923: Geraniol degradation
Organism: Mycobacterium tuberculosis (strain ATCC 25177 / H37Ra)
4 reactions and 44 genes.
The model assigns no subsystems; reactions are grouped by the KEGG pathway of their KEGG reaction, so a group may be only a fragment of its pathway. Arrows are two-way because the pipeline did not curate directions.

1. 3-hydroxy-5-methylhex-4-enoyl-CoA:NAD+ oxidoreductase (MNXR17833_i), EC 1.1.1.35
   H(+) + NADH(2-) + 5-methyl-3-oxo-4-hexenoyl-CoA <-> 3-hydroxy-5-methylhex-4-enoyl-CoA + NAD(+)  (intracellular)
   Genes: MRA_0868
   KEGG R08094

2. 3-hydroxy-5-methylhex-4-enoyl-CoA hydro-lyase (MNXR17832_i), EC 4.2.1.-, 4.2.1.17
   H2O + (2E)-5-methylhexa-2,4-dienoyl-CoA <-> 3-hydroxy-5-methylhex-4-enoyl-CoA  (intracellular)
   Genes: MRA_0230 or MRA_0461 or MRA_0641 or MRA_0683 or MRA_0685 or MRA_0868 or MRA_0912 or MRA_0978 or MRA_1080 or MRA_1081 or MRA_1151 or MRA_1152 or MRA_1481 or MRA_1945 or MRA_2511 or MRA_2707 or MRA_2854 or MRA_3071 or MRA_3413 or MRA_3414 or MRA_3555 or MRA_3589 or MRA_3814
   KEGG R08093

3. R08092 (MNXR60654_i), EC 1.3.99.-
   FADH2 + (2E)-5-methylhexa-2,4-dienoyl-CoA <-> 5-methylhex-4-enoyl-CoA + FAD  (intracellular)
   Genes: MRA_0223 or MRA_0253 or MRA_0279 or MRA_0761 or MRA_0880 or MRA_0979 or MRA_1354 or MRA_1476 or MRA_1943 or MRA_1944 or MRA_2813 or MRA_3172 or MRA_3315 or MRA_3544 or MRA_3582 or MRA_3583 or MRA_3599 or MRA_3601 or MRA_3602
   KEGG R08092

4. R08097 (MNXR60655_i), EC 2.8.3.-
   H2O + cis-geranoyl-CoA(4-) <-> H(+) + CoA + geranate  (intracellular)
   Genes: MRA_3590 or MRA_3591
   KEGG R08097

Genes: MRA_0868, MRA_0223, MRA_0253, MRA_0279, MRA_0761, MRA_0880, MRA_0979, MRA_1354, MRA_1476, MRA_1943, MRA_1944, MRA_2813, MRA_3172, MRA_3315, MRA_3544, MRA_3582, MRA_3583, MRA_3599, MRA_3601, MRA_3602, MRA_0230, MRA_0461, MRA_0641, MRA_0683, MRA_0685, MRA_0912, MRA_0978, MRA_1080, MRA_1081, MRA_1151, MRA_1152, MRA_1481, MRA_1945, MRA_2511, MRA_2707, MRA_2854, MRA_3071, MRA_3413, MRA_3414, MRA_3555, MRA_3589, MRA_3814, MRA_3590, MRA_3591